431947.7 (emmamglass/PATHGENN): Pantothenate and CoA biosynthesis
Organism: Porphyromonas gingivalis ATCC 33277
10 reactions and 9 genes.
The model file names no subsystems; reactions are grouped by the subsystem or pathway that their identifiers have in BiGG, VMH, KEGG or MetaCyc, so a group may be only a fragment of its pathway.
Identifiers like pgn:PGN_1515 are KEGG genes, often of other species, which seem to stand in for this genome's matching genes.

reaction | equation | compartment | EC | gene rule | PMID
ATP:pantothenate 4'-phosphotransferase | Pantetheine + ATP <-> Phosphopantetheine + ADP + H+ | cytosol | 2.7.1.33, 2.7.1.34 | pgn:PGN_1515 | -
Pantetheine-Phosphate Adenylyltransferase | ATP + Phosphopantetheine -> Dephospho-CoA + PPi | cytosol | 2.7.7.3 | pgi:PG_0369 | -
Dephospho-Coa Kinase | ATP + Dephospho-CoA -> ADP + CoA + H+ | cytosol | 2.7.1.24 | pgn:PGN_1487 or pdt:Prede_1602 | -
ATP:pantothenate 4'-phosphotransferase | PAN + ATP <-> ADP + H+ + 4-phosphopantothenate | cytosol | 2.7.1.33 | pgn:PGN_1515 | -
(R)-4'-Phosphopantothenate:L-Cysteine Ligase | 4-phosphopantothenate + L-Cysteine + CTP -> PPi + CMP + 2 H+ + (R)-4'-Phosphopantothenoyl-L-cysteine | cytosol | 6.3.2.5 | pgn:PGN_1784 | -
N-[(R)-4'-Phosphopantothenoyl]-L-cysteine carboxy-lyase | (R)-4'-Phosphopantothenoyl-L-cysteine + H+ -> Phosphopantetheine + CO2 | cytosol | 4.1.1.36 | pgn:PGN_1784 | -
ATP:pantothenate 4'-phosphotransferase | N-Pantothenoylcysteine + ATP <-> ADP + H+ + (R)-4'-Phosphopantothenoyl-L-cysteine | cytosol | 2.7.1.33 | pgn:PGN_1515 | -
3-CH3-2-OXOBUTANOATE-OH-CH3-XFER-RXN | 3-Methyl-2-oxobutanoate + H2O + 5-10-Methylenetetrahydrofolate <-> 2-Dehydropantoate + Tetrahydrofolate | cytosol | 2.1.2.11 | pgi:PG_0588 | -
(R)-Pantoate:NADP+ 2-oxidoreductase | NADP + Pantoate <-> NADPH + H+ + 2-Dehydropantoate | cytosol | 1.1.1.169 | pgn:PGN_2071 or sdz:Asd1617_00381 | -
CoA:apo-[acyl-carrier-protein] pantetheinephosphotransferase | apo-ACP + CoA <-> Adenosine 3-5-bisphosphate + ACP | cytosol | 2.7.8.-, 2.7.8.7 | psac:PSM36_3257 | -